382_genome (pavan-kumar-s/community_modelling): glucosinolate biosynthesis from tetrahomomethionine
Organism: an organism or community that the file does not name
7 reactions and 4 genes.

reaction | equation | compartment | EC | gene rule | PMID
rxn00566_c0: L-Cysteine hydrogen-sulfide-lyase (deaminating; pyruvate-forming) | H2O + L-Cysteine => H+ + Pyruvate + NH3 + H2S | cytosol | 4.4.1.13, 4.4.1.6, 4.4.1.8 | NODE_1_1687037_1688221 or NODE_1_193920_195086 or NODE_1_2706563_2707720 or NODE_1_1459050_1457899 | -
rxn01735_c0: L-Cystine L-Cysteine-lyase (deaminating) | H2O + L-Cystine <=> Pyruvate + NH3 + Thiocysteine | cytosol | 4.4.1.13, 4.4.1.6, 4.4.1.8 | NODE_1_1687037_1688221 or NODE_1_193920_195086 or NODE_1_2706563_2707720 or NODE_1_1459050_1457899 | -
rxn00950_c0: Cystathionine L-homocysteine-lyase (deaminating) | H2O + Cystathionine => Pyruvate + NH3 + Homocysteine | cytosol | 4.4.1.13, 4.4.1.6, 4.4.1.8 | NODE_1_1687037_1688221 or NODE_1_193920_195086 or NODE_1_2706563_2707720 or NODE_1_1459050_1457899 | -
rxn03379_c0: Selenocystathionine L-homocysteine-lyase (deaminating) | H2O + Selenocystathionine => Pyruvate + NH3 + Selenohomocysteine | cytosol | 4.4.1.13, 4.4.1.6, 4.4.1.8 | NODE_1_1687037_1688221 or NODE_1_193920_195086 or NODE_1_2706563_2707720 or NODE_1_1459050_1457899 | -
rxn06282_c0: S-Alkyl-L-cysteine alkylthiol-lyase (deaminating) | H2O + H+ + S-Alkyl-L-cysteine => Pyruvate + NH3 + Alkyl thiol | cytosol | 4.4.1.13, 4.4.1.6, 4.4.1.8 | NODE_1_1687037_1688221 or NODE_1_193920_195086 or NODE_1_2706563_2707720 or NODE_1_1459050_1457899 | -
rxn06404_c0: RS-CH2-CH(NH3+)COO- thiol-lyase (deaminating) | H2O + H+ + S-Aryl-L-cysteine => Pyruvate + NH3 + RSH | cytosol | 4.4.1.13, 4.4.1.6, 4.4.1.8 | NODE_1_1687037_1688221 or NODE_1_193920_195086 or NODE_1_2706563_2707720 or NODE_1_1459050_1457899 | -
rxn15166_c0: L-cystathionine L-homocysteine-lyase (deaminating; pyruvate-forming) | H2O + (2R)-2-azaniumyl-4-{[(2R)-2-azaniumyl-2-carboxylatoethyl]sulfanyl}butanoate => Pyruvate + NH3 + Homocysteine | cytosol | 4.4.1.13, 4.4.1.6, 4.4.1.8 | NODE_1_1687037_1688221 or NODE_1_193920_195086 or NODE_1_2706563_2707720 or NODE_1_1459050_1457899 | -